One subsystem of SRR9220595.asm1 (Gibbons-Lab/2021_microbiome_course_data), a genome-scale metabolic model of an organism or community that the file does not name: 5 reactions and 12 genes.
The model file names no subsystems; reactions are grouped by the subsystem or pathway that their identifiers have in BiGG, VMH, KEGG or MetaCyc, so a group may be only a fragment of its pathway.

1. CELLBpts_2
   Cellobiose [extracellular space] + 2 H+ [cytosol] + Phosphoenolpyruvate [cytosol] => Cellobiose 6 phosphate C12H21O14P [cytosol] + Pyruvate [cytosol]
   Genes: k141_745_138 or (k141_745_137 and k141_745_138) or (k141_745_137 and k141_745_138 and k141_745_139)

2. DACHpts
   Diacetylchitobiose [extracellular space] + Phosphoenolpyruvate [cytosol] => Diacetylchitobiose-6-phosphate [cytosol] + Pyruvate [cytosol]
   Genes: k141_745_138 and k141_745_139

3. GLCADpts
   Alpha D-glucose [extracellular space] + Phosphoenolpyruvate [cytosol] => Alpha-D-glucose 6 phosphate [cytosol] + Pyruvate [cytosol]
   Genes: k141_345_70 or k141_739_35 or (k141_352_14 and k141_739_35) or (k141_352_14 and k141_745_255)

4. D-sorbitol transport via PEP:Pyr PTS
   Phosphoenolpyruvate [cytosol] + D-Sorbitol [extracellular space] => Pyruvate [cytosol] + D-Sorbitol 6-phosphate [cytosol]
   Genes: k141_352_13 or (k141_221_150 and k141_221_151) or (k141_221_150 and k141_221_151 and k141_221_152)

5. TGTpts
   Phosphoenolpyruvate [cytosol] + Tagatose [extracellular space] => Pyruvate [cytosol] + D-Tagatose 6-phosphate [cytosol]
   Genes: k141_631_45

Subsystem: PEP-dependent transporter